Pathway: Protein export - Ehrlichia chaffeensis Wakulla
KEGG pathway echw03060
Organism: Ehrlichia chaffeensis Wakulla (Prokaryotes > Bacteria > Alphaproteobacteria > Ehrlichia)
Derived from the reference map by orthology, which does not show that the pathway is active here.
Class: Genetic Information Processing > Folding, sorting and degradation

[Genes]
* secY (ECHWAK_0686): preprotein translocase, SecY subunit [K03076]
* secE (ECHWAK_0200): preprotein translocase, SecE subunit [K03073]
* secG (ECHWAK_0917): preprotein translocase, SecG subunit [K03075]
* secD (ECHWAK_0072): protein-export membrane protein SecD [K03072]
* secF (ECHWAK_0983): protein-export membrane protein SecF [K03074]
* yajC (ECHWAK_0155): preprotein translocase, YajC subunit [K03210]
* yidC (ECHWAK_0357): membrane protein insertase, YidC/Oxa1 family [K03217]
* secA (ECHWAK_0036): preprotein translocase, SecA subunit [K03070; EC 7.4.2.8]
* secB (ECHWAK_0862): protein-export chaperone SecB [K03071]
* ffh (ECHWAK_0642): signal recognition particle protein [K03106; EC 3.6.5.4]
* ftsY (ECHWAK_0067): signal recognition particle-docking protein FtsY [K03110]
* tatA (ECHWAK_0300): twin arginine-targeting translocase, TatA/E family protein [K03116]
* tatC (ECHWAK_0560): twin arginine-targeting protein translocase TatC [K03118]
* lepB (ECHWAK_0442): signal peptidase I [K03100; EC 3.4.21.89]
* lspA (ECHWAK_0112): signal peptidase II [K03101; EC 3.4.23.36]
